2775506928_genes (wtscott31/megasphaera-mjr8396c-gem): L-ornithine biosynthesis I
Organism: an organism or community that the file does not name
4 reactions and 4 genes.

- 2-Oxoglutarate + N-Acetylornithine <-> L-Glutamate + 2-Acetamido-5-oxopentanoate in the cytosol. N2-Acetyl-L-ornithine:2-oxoglutarate aminotransferase (EC 2.6.1.11), encoded by 2776381335.
- L-Glutamate + Acetyl-CoA -> H+ + CoA + N-Acetyl-L-glutamate in the cytosol. Acetyl-CoA:L-glutamate N-acetyltransferase (EC 2.3.1.1), encoded by 2776381786.
- ATP + N-Acetyl-L-glutamate <-> ADP + n-acetylglutamyl-phosphate in the cytosol. ATP:N-acetyl-L-glutamate 5-phosphotransferase (EC 2.7.2.8), encoded by 2776381334.
- Phosphate + NADP + 2-Acetamido-5-oxopentanoate <-> H+ + NADPH + n-acetylglutamyl-phosphate in the cytosol. N-acetyl-L-glutamate-5-semialdehyde:NADP+ 5-oxidoreductase (phosphrylating) (EC 1.2.1.38), encoded by 2776381332.